A KEGG organism pathway
Organism: Acidocella sp. MX-AZ03 (Prokaryotes > Bacteria > Alphaproteobacteria > Acidocella)
Derived from the reference map by orthology, which does not show that the pathway is active here.

## Reactions
  Nitrite => Ammonia. Ammonia + 3 NAD+ + 2 H2O <=> Nitrite + 3 NADH + 3 H+ (R00787, EC 1.7.1.4). Catalysed by nitrite reductase [NAD(P)H] small subunit: nirD (GT370_19650); nitrite reductase [NAD(P)H] large subunit: nirB (GT370_19645).

Name of this pathway: Nitrogen cycle - Acidocella sp. MX-AZ03
KEGG pathway acim01310
Class: Pathway map

This map is essentially the same as map00910 Nitrogen metabolism, but an emphasis here is how chemical compounds are transformed as a biogeochemical cycle and how different microorganisms are involved in specific transformation processes represented by KEGG module M numbers. They include: nitrogen fixation of converting atmospheric nitrogen to ammonia by diazotrophs, such as Rhizobium and Klebsiella, nitrification or oxidation of ammonia to nitrite and nitrate by denitrifying bacteria, such as Nitrosospira, denitrification or reduction of nitrate ultimately to molecular nitrogen by denitrifying bacteria, such as Pseudomonas, dissimilatory nitrate reduction from nitrate to ammonia by many bacteria including Enterobacteria, and annamox or anaerobic ammonium oxidation for conversion of nitrite and ammonium ion directly to molecular nitrogen by certain Planctomycetota. In the nitrogen cycle, eukaryotes are involved only in the energy-consuming assimilatory nitrate reduction. More details of organism groups responsible for each transformation step can be viewed from Taxonomy mapping.
